# D-Amino acid metabolism - Helicobacter pylori SouthAfrica20
KEGG pathway hpys00470
Organism: Helicobacter pylori SouthAfrica20 (Prokaryotes > Bacteria > Campylobacterota > Helicobacter)
Derived from the reference map by orthology, which does not show that the pathway is active here.
Class: Metabolism > Metabolism of other amino acids

## Reactions
  L-Alanine <=> D-Alanine (R00401, EC 5.1.1.1). Catalysed by alanine racemase: alr (HPSA20_0995).
  D-Alanine => D-Alanyl-D-alanine. ATP + 2 D-Alanine <=> ADP + Orthophosphate + D-Alanyl-D-alanine (R01150, EC 6.3.2.4). Catalysed by D-alanine-D-alanine ligase: HPSA20_0777.
  D-Glutamate => UDP-N-acetylmuramoyl-L-alanyl-D-glutamate. ATP + UDP-N-acetylmuramoyl-L-alanine + D-Glutamate <=> ADP + Orthophosphate + UDP-N-acetylmuramoyl-L-alanyl-D-glutamate (R02783, EC 6.3.2.9). Catalysed by UDP-N-acetylmuramoylalanine--D-glutamate ligase: murD (HPSA20_0527).
  L-Glutamate <=> D-Glutamate (R00260, EC 5.1.1.3). Catalysed by glutamate racemase: murI (HPSA20_0560).
  D-Phenylalanine => Phenylpyruvate. D-Phenylalanine + H2O + Quinone <=> Phenylpyruvate + Ammonia + Hydroquinone (R01374, EC 1.4.5.1). Catalysed by D-amino-acid dehydrogenase: HPSA20_0997.
  LL-2,6-Diaminoheptanedioate <=> meso-2,6-Diaminoheptanedioate (R02735, EC 5.1.1.7). Catalysed by diaminopimelate epimerase: dapF (HPSA20_0578).
  meso-2,6-Diaminoheptanedioate => L-Lysine. meso-2,6-Diaminoheptanedioate <=> L-Lysine + CO2 (R00451, EC 4.1.1.20). Catalysed by diaminopimelate decarboxylase: lysA (HPSA20_0322).
